Citrate cycle (TCA cycle) in Treponema denticola (strain ATCC 35405 / CIP 103919 / DSM 14222)
Subsystem of Path2Models BMID000000141003, a genome-scale metabolic model of Treponema denticola (strain ATCC 35405 / CIP 103919 / DSM 14222). It holds 16 reactions and 12 genes.
The model assigns no subsystems; reactions are grouped by the KEGG pathway of their KEGG reaction, so a group may be only a fragment of its pathway. Arrows are two-way because the pipeline did not curate directions.

reaction | equation | compartment | EC | gene rule | PMID
(S)-malate hydro-lyase (fumarate-forming) | H2O + fumarate(2-) ⇌ (S)-malate | intracellular | 4.2.1.2 | TDE_RS07280 or TDE_RS07285 or MetaCyc_GJ7G_1544_MONOMER or MetaCyc_GJ7G_1545_MONOMER | -
(S)-malate:NAD+ oxidoreductase | H(+) + NADH(2-) + oxaloacetate ⇌ NAD(+) + (S)-malate | intracellular | 1.1.1.299, 1.1.1.37, 1.1.1.38 | MetaCyc_GJ7G_358_MONOMER | -
enzyme N6-(dihydrolipoyl)lysine:NAD+ oxidoreductase | H(+) + NADH(2-) + Enzyme N6-(lipoyl)lysine ⇌ dihydrolipoylprotein + NAD(+) | intracellular | 1.8.1.4 | lpdA | -
succinyl-CoA:enzyme N6-(dihydrolipoyl)lysine S-succinyltransferase | dihydrolipoylprotein + succinyl-CoA(5-) ⇌ CoA + [Dihydrolipoyllysine-residue succinyltransferase] S-succinyldihydrolipoyllysine | intracellular | 2.3.1.61 | lpdA | -
R03316 | [Dihydrolipoyllysine-residue succinyltransferase] S-succinyldihydrolipoyllysine + Thiamine diphosphate ⇌ 3-Carboxy-1-hydroxypropyl-ThPP + Enzyme N6-(lipoyl)lysine | intracellular | 1.2.4.2 | lpdA | -
R00621 | 2 H(+) + 2-oxoglutarate + Thiamine diphosphate ⇌ CO(2) + 3-Carboxy-1-hydroxypropyl-ThPP | intracellular | 1.2.4.2 | lpdA | -
pyruvate:ferredoxin 2-oxidoreductase (CoA-acetylating) | H(+) + CO(2) + reduced ferredoxin + acetyl-CoA(4-) ⇌ CoA + oxidized ferredoxin + pyruvate | intracellular | 1.2.7.-, 1.2.7.1 | lpdA or nifJ or nifJ or MetaCyc_GJ7G_677_MONOMER or MetaCyc_GJ7G_2237_MONOMER | -
2-oxoglutarate:ferredoxin oxidoreductase (decarboxylating) | 2 H(+) + CO(2) + 2 reduced ferredoxin + succinyl-CoA(5-) ⇌ CoA + 2 oxidized ferredoxin + 2-oxoglutarate | intracellular | 1.2.7.3 | lpdA | -
oxalosuccinate carboxy-lyase (2-oxoglutarate-forming) | H(+) + oxalatosuccinate(3-) ⇌ CO(2) + 2-oxoglutarate | intracellular | 1.1.1.41, 1.1.1.42, 4.1.1.- | - | -
pyruvate:thiamin diphosphate acetaldehydetransferase (decarboxylating) | H(+) + H(+) + pyruvate + Thiamine diphosphate ⇌ CO(2) + 2-Hydroxyethyl-ThPP | intracellular | 1.2.4.1, 2.2.1.6, 4.1.1.1 | lpdA | -
R03270 | H(+) + [Dihydrolipoyllysine-residue acetyltransferase] S-acetyldihydrolipoyllysine + Thiamine diphosphate ⇌ 2-Hydroxyethyl-ThPP + Enzyme N6-(lipoyl)lysine | intracellular | 1.2.4.1 | lpdA | -
ATP:oxaloacetate carboxy-lyase (transphosphorylating;phosphoenolpyruvate-forming) | CO(2) + ADP + phosphoenolpyruvate ⇌ ATP + oxaloacetate | intracellular | 4.1.1.49 | - | -
acetyl-CoA:oxaloacetate C-acetyltransferase (thioester-hydrolysing) | H2O + acetyl-CoA(4-) + oxaloacetate ⇌ H(+) + CoA + citrate | intracellular | 2.3.3.1, 2.3.3.3, 4.1.3.7 | citF or TDE_RS07810 or citD | -
acetyl-CoA:oxaloacetate C-acetyltransferase [(pro-S)-carboxymethyl-forming, ADP-phosphorylating] | CoA + citrate + ATP ⇌ acetyl-CoA(4-) + oxaloacetate + ADP + phosphate | intracellular | 2.3.3.8, 4.1.3.6 | citF or TDE_RS07810 or citD | -
acetyl-CoA:enzyme N6-(dihydrolipoyl)lysine S-acetyltransferase | dihydrolipoylprotein + acetyl-CoA(4-) ⇌ CoA + [Dihydrolipoyllysine-residue acetyltransferase] S-acetyldihydrolipoyllysine | intracellular | 2.3.1.12 | lpdA | -
citrate hydro-lyase (cis-aconitate-forming) | H2O + cis-aconitate(3-) ⇌ citrate | intracellular | 4.2.1.3, 4.2.1.4 | - | -